Lactobacillus reuteri strain 103v (Tjmoutinho/Lactobacillus): Geraniol degradation
Organism: Limosilactobacillus reuteri
4 reactions and 2 genes.
The model file names no subsystems; reactions are grouped by the subsystem or pathway that their identifiers have in BiGG, VMH, KEGG or MetaCyc, so a group may be only a fragment of its pathway.

- H2O + NAD + Geranial ⇌ NADH + 2 H+ + Geranic acid in the cytosol. rxn07875 (EC 1.2.1.-, 1.2.1.86), encoded by 1598_._344_._peg_._788.
- H2O + NAD + (R)-(+)-Citronellal ⇌ NADH + 2 H+ + Citronellate in the cytosol. rxn07876 (EC 1.2.1.-), encoded by 1598_._344_._peg_._788.
- H2O + NAD + (S)-(-)-Citronellal ⇌ NADH + 2 H+ + Citronellate in the cytosol. rxn07885 (EC 1.2.1.-), encoded by 1598_._344_._peg_._788.
- NAD + 3-Hydroxy-5-methylhex-4-enoyl-CoA ⇌ NADH + H+ + 5-Methyl-3-oxo-4-hexenoyl-CoA in the cytosol. 3-hydroxy-5-methylhex-4-enoyl-CoA:NAD+ oxidoreductase (EC 1.1.1.35), encoded by 1598_._344_._peg_._325.

Genes: 1598_._344_._peg_._788, 1598_._344_._peg_._325